One subsystem of Exported by metabolic package - OptFlux Project (Fxe/biomodels), a genome-scale metabolic model of an organism or community that the file does not name: 5 reactions.
The model file names no subsystems; reactions are grouped by the subsystem or pathway that their identifiers have in BiGG, VMH, KEGG or MetaCyc, so a group may be only a fragment of its pathway.

- L-Alanine_C3H7NO2 <=> D-Alanine_C3H7NO2 in the cytosol. Alanine racemase (EC 5.1.1.1), no gene assigned.
- L-Alanine_C3H7NO2 + 2-Oxoglutarate_C5H6O5 <=> Pyruvate_C3H4O3 + L-Glutamate_C5H9NO4 in the cytosol. L-alanine transaminase (EC 2.6.1.2), no gene assigned.
- L-Aspartate_C4H7NO4 + 2-Oxoglutarate_C5H6O5 <=> Oxaloacetate_C4H4O5 + L-Glutamate_C5H9NO4 in the cytosol. Aspartate transaminase (EC 2.6.1.1), no gene assigned.
- L-Asparagine_C4H8N2O3 + H2O_H2O => L-Aspartate_C4H7NO4 + Ammonium_H3N in the cytosol. L-asparaginase (EC 3.5.1.1, 3.5.1.38, 3.5.5.4), no gene assigned.
- H2O_H2O + L-Aspartate_C4H7NO4 + ATP_C10H16N5O13P3 + L-Glutamine_C5H10N2O3 => AMP_C10H14N5O7P + L-Asparagine_C4H8N2O3 + H+ + L-Glutamate_C5H9NO4 + Diphosphate_H4O7P2 in the cytosol. Asparagine synthase (glutamine-hydrolysing) (EC 6.3.5.4), no gene assigned.

Subsystem: Alanine and Aspartate Metabolism